Transport, periplasmatic in Escherichia coli O127 H6 str E2348 69 (part 2 of 6)
Subsystem of AGORA2 Escherichia coli O127 H6 str E2348 69, a genome-scale metabolic model of Escherichia coli O127 H6 str E2348 69, version 2.01. It holds 1131 reactions.

174. 2-oxoglutarate reversible transport via symport, periplasmatic (AKGt2rpp)
   2-Oxoglutarate [periplasm] + H+ [periplasm] <=> 2-Oxoglutarate [cytosol] + H+ [cytosol]

175. L-alanyl-L-aspartate diffusion extracellular to periplasm (ALAASPtex)
   L-alanyl-L-aspartate [extracellular space] <=> L-alanyl-L-aspartate [periplasm]

176. L-alanyl-L-aspartate transport via ABC system, periplasmatic (ALAASPabcpp)
   L-alanyl-L-aspartate [periplasm] + ATP [cytosol] + H2O [cytosol] => ADP [cytosol] + L-alanyl-L-aspartate [cytosol] + H+ [cytosol] + phosphate [cytosol]

177. L-alanyl-L-glutamine diffusion extracellular to periplasm (ALAGLNtex)
   L-alanyl-L-glutamine [extracellular space] <=> L-alanyl-L-glutamine [periplasm]

178. L-alanyl-L-glutamine transport via ABC system, periplasmatic (ALAGLNabcpp)
   L-alanyl-L-glutamine [periplasm] + ATP [cytosol] + H2O [cytosol] => ADP [cytosol] + L-alanyl-L-glutamine [cytosol] + H+ [cytosol] + phosphate [cytosol]

179. L-alanyl-L-glutamate diffusion extracellular to periplasm (ALAGLUtex)
   L-alanyl-L-glutamate [extracellular space] <=> L-alanyl-L-glutamate [periplasm]

180. L-alanyl-L-glutamate transport via ABC system, periplasmatic (ALAGLUabcpp)
   L-alanyl-L-glutamate [periplasm] + ATP [cytosol] + H2O [cytosol] => ADP [cytosol] + L-alanyl-L-glutamate [cytosol] + H+ [cytosol] + phosphate [cytosol]

181. L-alanylglycine diffusion extracellular to periplasm (ALAGLYtex)
   L-alanylglycine [extracellular space] <=> L-alanylglycine [periplasm]

182. L-alanylglycine transport via ABC system, periplasmatic (ALAGLYabcpp)
   L-alanylglycine [periplasm] + ATP [cytosol] + H2O [cytosol] => ADP [cytosol] + L-alanylglycine [cytosol] + H+ [cytosol] + phosphate [cytosol]

183. L-alanyl-L-histidine diffusion extracellular to periplasm (ALAHIStex)
   L-alanyl-L-histidine [extracellular space] <=> L-alanyl-L-histidine [periplasm]

184. L-alanyl-L-histidine transport via ABC system, periplasmatic (ALAHISabcpp)
   L-alanyl-L-histidine [periplasm] + ATP [cytosol] + H2O [cytosol] => ADP [cytosol] + L-alanyl-L-histidine [cytosol] + H+ [cytosol] + phosphate [cytosol]

185. L-alanyl-L-leucine diffusion extracellular to periplasm (ALALEUtex)
   L-alanyl-L-leucine [extracellular space] <=> L-alanyl-L-leucine [periplasm]

186. L-alanyl-L-leucine transport via ABC system, periplasmatic (ALALEUabcpp)
   L-alanyl-L-leucine [periplasm] + ATP [cytosol] + H2O [cytosol] => ADP [cytosol] + L-alanyl-L-leucine [cytosol] + H+ [cytosol] + phosphate [cytosol]

187. L-alanyl-L-threonine diffusion extracellular to periplasm (ALATHRtex)
   L-alanyl-L-threonine [extracellular space] <=> L-alanyl-L-threonine [periplasm]

188. L-alanyl-L-threonine transport via ABC system, periplasmatic (ALATHRabcpp)
   L-alanyl-L-threonine [periplasm] + ATP [cytosol] + H2O [cytosol] => ADP [cytosol] + L-alanyl-L-threonine [cytosol] + H+ [cytosol] + phosphate [cytosol]

189. D-alanine diffusion extracellular to periplasm (ALA_Dtex)
   D-alanine [extracellular space] <=> D-alanine [periplasm]

190. D-Alanine Transport via Proton Symport, periplasmatic (DALAt2rpp)
   D-alanine [periplasm] + H+ [periplasm] <=> D-alanine [cytosol] + H+ [cytosol]

191. L-alanine diffusion extracellular to periplasm (ALA_Ltex)
   L-alanine [extracellular space] <=> L-alanine [periplasm]

192. Transport of Alanine via Pat4, periplasmatic (ALAPAT4tepp)
   L-alanine [periplasm] <=> L-alanine [cytosol]

193. L-alanine transport in via proton symport, periplasmatic (ALAt2pp)
   L-alanine [periplasm] + H+ [periplasm] => L-alanine [cytosol] + H+ [cytosol]

194. Allantoin diffusion extracellular to periplasm (ALLTNtex)
   Allantoin [extracellular space] <=> Allantoin [periplasm]

195. Allatoin transport in via proton symport, periplasmatic (ALLTNt2rpp)
   Allantoin [periplasm] + H+ [periplasm] <=> Allantoin [cytosol] + H+ [cytosol]

196. 4-Hydroxyalprazolam Glucuronide diffusion extracellular to periplasm (ALPZ_4OH_GLCtex)
   4-Hydroxyalprazolam Glucuronide [extracellular space] <=> 4-Hydroxyalprazolam Glucuronide [periplasm]

197. Glucuronate transport in via proton symport 4-Hydroxyalprazolam Glucuronide, periplasmatic (ALPZ_4OH_GLCt2pp)
   4-Hydroxyalprazolam Glucuronide [periplasm] + H+ [periplasm] => 4-Hydroxyalprazolam Glucuronide [cytosol] + H+ [cytosol]

198. beta-glucuronidase reaction product export 4-Hydroxyalprazolam, periplasmatic (ALPZ_4OHtepp)
   4-Hydroxyalprazolam [cytosol] => 4-Hydroxyalprazolam [periplasm]

199. 4-Hydroxyalprazolam diffusion extracellular to periplasm (ALPZ_4OHtex)
   4-Hydroxyalprazolam [extracellular space] <=> 4-Hydroxyalprazolam [periplasm]

200. Alpha-Hydroxyalprazolam Glucuronide diffusion extracellular to periplasm (ALPZ_AOH_GLCtex)
   Alpha-Hydroxyalprazolam Glucuronide [extracellular space] <=> Alpha-Hydroxyalprazolam Glucuronide [periplasm]

201. Glucuronate transport in via proton symport Alpha-Hydroxyalprazolam Glucuronide, periplasmatic (ALPZ_AOH_GLCt2pp)
   Alpha-Hydroxyalprazolam Glucuronide [periplasm] + H+ [periplasm] => Alpha-Hydroxyalprazolam Glucuronide [cytosol] + H+ [cytosol]

202. beta-glucuronidase reaction product export Alpha-Hydroxyalprazolam, periplasmatic (ALPZ_AOHtepp)
   Alpha-Hydroxyalprazolam [cytosol] => Alpha-Hydroxyalprazolam [periplasm]

203. Alpha-Hydroxyalprazolam diffusion extracellular to periplasm (ALPZ_AOHtex)
   Alpha-Hydroxyalprazolam [extracellular space] <=> Alpha-Hydroxyalprazolam [periplasm]

204. Desmethylalfentanil Glucuronide (AM14 Glucuronide) diffusion extracellular to periplasm (AM14_GLCtex)
   Desmethylalfentanil Glucuronide (AM14 Glucuronide) [extracellular space] <=> Desmethylalfentanil Glucuronide (AM14 Glucuronide) [periplasm]

205. Glucuronate transport in via proton symport Desmethylalfentanil Glucuronide (AM14 Glucuronide), periplasmatic (AM14_GLCt2pp)
   Desmethylalfentanil Glucuronide (AM14 Glucuronide) [periplasm] + H+ [periplasm] => Desmethylalfentanil Glucuronide (AM14 Glucuronide) [cytosol] + H+ [cytosol]

206. beta-glucuronidase reaction product export Desmethylalfentanil (AM14), periplasmatic (AM14tepp)
   Desmethylalfentanil (AM14) [cytosol] => Desmethylalfentanil (AM14) [periplasm]

207. Desmethylalfentanil (AM14) diffusion extracellular to periplasm (AM14tex)
   Desmethylalfentanil (AM14) [extracellular space] <=> Desmethylalfentanil (AM14) [periplasm]

208. beta-glucuronidase reaction product export AM1c (cyclosporine), periplasmatic (AM1CCStepp)
   AM1c (cyclosporine) [cytosol] => AM1c (cyclosporine) [periplasm]

209. AM1c (cyclosporine) diffusion extracellular to periplasm (AM1CCStex)
   AM1c (cyclosporine) [extracellular space] <=> AM1c (cyclosporine) [periplasm]

210. AM1c-glucuronide (cyclosporine) diffusion extracellular to periplasm (AM1CGLCtex)
   AM1c-glucuronide (cyclosporine) [extracellular space] <=> AM1c-glucuronide (cyclosporine) [periplasm]

211. Glucuronate transport in via proton symport AM1c-glucuronide (cyclosporine), periplasmatic (AM1CGLCt2pp)
   AM1c-glucuronide (cyclosporine) [periplasm] + H+ [periplasm] => AM1c-glucuronide (cyclosporine) [cytosol] + H+ [cytosol]

212. N-(4-Hydroxyphenyl)Propanamide Glucuronide (AM5 Glucuronide) diffusion extracellular to periplasm (AM5_GLCtex)
   N-(4-Hydroxyphenyl)Propanamide Glucuronide (AM5 Glucuronide) [extracellular space] <=> N-(4-Hydroxyphenyl)Propanamide Glucuronide (AM5 Glucuronide) [periplasm]

213. Glucuronate transport in via proton symport N-(4-Hydroxyphenyl)Propanamide Glucuronide (AM5 Glucuronide), periplasmatic (AM5_GLCt2pp)
   N-(4-Hydroxyphenyl)Propanamide Glucuronide (AM5 Glucuronide) [periplasm] + H+ [periplasm] => N-(4-Hydroxyphenyl)Propanamide Glucuronide (AM5 Glucuronide) [cytosol] + H+ [cytosol]

214. beta-glucuronidase reaction product export N-(4-Hydroxyphenyl)Propanamide (AM5), periplasmatic (AM5tepp)
   N-(4-Hydroxyphenyl)Propanamide (AM5) [cytosol] => N-(4-Hydroxyphenyl)Propanamide (AM5) [periplasm]

215. N-(4-Hydroxyphenyl)Propanamide (AM5) diffusion extracellular to periplasm (AM5tex)
   N-(4-Hydroxyphenyl)Propanamide (AM5) [extracellular space] <=> N-(4-Hydroxyphenyl)Propanamide (AM5) [periplasm]

216. Desmethylnoralfentanil Glucuronide (AM6 Glucuronide) diffusion extracellular to periplasm (AM6_GLCtex)
   Desmethylnoralfentanil Glucuronide (AM6 Glucuronide) [extracellular space] <=> Desmethylnoralfentanil Glucuronide (AM6 Glucuronide) [periplasm]

217. Glucuronate transport in via proton symport Desmethylnoralfentanil Glucuronide (AM6 Glucuronide), periplasmatic (AM6_GLCt2pp)
   Desmethylnoralfentanil Glucuronide (AM6 Glucuronide) [periplasm] + H+ [periplasm] => Desmethylnoralfentanil Glucuronide (AM6 Glucuronide) [cytosol] + H+ [cytosol]

218. beta-glucuronidase reaction product export Desmethylnoralfentanil (AM6), periplasmatic (AM6tepp)
   Desmethylnoralfentanil (AM6) [cytosol] => Desmethylnoralfentanil (AM6) [periplasm]

219. Desmethylnoralfentanil (AM6) diffusion extracellular to periplasm (AM6tex)
   Desmethylnoralfentanil (AM6) [extracellular space] <=> Desmethylnoralfentanil (AM6) [periplasm]

220. Carboxylamiodarone Glucuronide (M19) diffusion extracellular to periplasm (AMIO_C_GLCtex)
   Carboxylamiodarone Glucuronide (M19) [extracellular space] <=> Carboxylamiodarone Glucuronide (M19) [periplasm]

221. Glucuronate transport in via proton symport Carboxylamiodarone Glucuronide (M19), periplasmatic (AMIO_C_GLCt2pp)
   Carboxylamiodarone Glucuronide (M19) [periplasm] + H+ [periplasm] => Carboxylamiodarone Glucuronide (M19) [cytosol] + H+ [cytosol]

222. beta-glucuronidase reaction product export Carboxylamiodarone (M12), periplasmatic (AMIO_Ctepp)
   Carboxylamiodarone (M12) [cytosol] => Carboxylamiodarone (M12) [periplasm]

223. Carboxylamiodarone (M12) diffusion extracellular to periplasm (AMIO_Ctex)
   Carboxylamiodarone (M12) [extracellular space] <=> Carboxylamiodarone (M12) [periplasm]

224. Amiodarone Glucuronide (M16) diffusion extracellular to periplasm (AMIO_GLCtex)
   Amiodarone Glucuronide (M16) [extracellular space] <=> Amiodarone Glucuronide (M16) [periplasm]

225. Glucuronate transport in via proton symport Amiodarone Glucuronide (M16), periplasmatic (AMIO_GLCt2pp)
   Amiodarone Glucuronide (M16) [periplasm] + H+ [periplasm] => Amiodarone Glucuronide (M16) [cytosol] + H+ [cytosol]

226. beta-glucuronidase reaction product export Amiodarone, periplasmatic (AMIOtepp)
   Amiodarone [cytosol] => Amiodarone [periplasm]

227. Amiodarone diffusion extracellular to periplasm (AMIOtex)
   Amiodarone [extracellular space] <=> Amiodarone [periplasm]

228. Amantadine M6 Glucuronide diffusion extracellular to periplasm (AMNTD_M6_GLCtex)
   Amantadine M6 Glucuronide [extracellular space] <=> Amantadine M6 Glucuronide [periplasm]

229. Glucuronate transport in via proton symport Amantadine M6 Glucuronide, periplasmatic (AMNTD_M6_GLCt2pp)
   Amantadine M6 Glucuronide [periplasm] + H+ [periplasm] => Amantadine M6 Glucuronide [cytosol] + H+ [cytosol]

230. beta-glucuronidase reaction product export Oxidation Product Of M3 M6, periplasmatic (AMNTD_M6tepp)
   Oxidation Product Of M3 M6 [cytosol] => Oxidation Product Of M3 M6 [periplasm]

231. Oxidation Product Of M3 M6 diffusion extracellular to periplasm (AMNTD_M6tex)
   Oxidation Product Of M3 M6 [extracellular space] <=> Oxidation Product Of M3 M6 [periplasm]

232. 4-Aminobenzoylglycine Glucuronide diffusion extracellular to periplasm (AMN_B_GLY_GLCtex)
   4-Aminobenzoylglycine Glucuronide [extracellular space] <=> 4-Aminobenzoylglycine Glucuronide [periplasm]

233. Glucuronate transport in via proton symport 4-Aminobenzoylglycine Glucuronide, periplasmatic (AMN_B_GLY_GLCt2pp)
   4-Aminobenzoylglycine Glucuronide [periplasm] + H+ [periplasm] => 4-Aminobenzoylglycine Glucuronide [cytosol] + H+ [cytosol]

234. beta-glucuronidase reaction product export 4-Aminobenzoylglycine, periplasmatic (AMN_B_GLYtepp)
   4-Aminobenzoylglycine [cytosol] => 4-Aminobenzoylglycine [periplasm]

235. 4-Aminobenzoylglycine diffusion extracellular to periplasm (AMN_B_GLYtex)
   4-Aminobenzoylglycine [extracellular space] <=> 4-Aminobenzoylglycine [periplasm]

236. L-arabinose diffusion extracellular to periplasm (ARAB_Ltex)
   L-arabinose [extracellular space] <=> L-arabinose [periplasm]

237. L-arabinose transport via ABC system, periplasmatic (ARBabcpp), EC 3.6.3.17
   L-arabinose [periplasm] + ATP [cytosol] + H2O [cytosol] => ADP [cytosol] + L-arabinose [cytosol] + H+ [cytosol] + phosphate [cytosol]

238. Arbutin diffusion extracellular to periplasm (ARBTtex)
   Arbutin [extracellular space] <=> Arbutin [periplasm]

239. arbutin transport via PEP:Pyr PTS, periplasmatic (ARBTptspp)
   Arbutin [periplasm] + Phosphoenolpyruvate [cytosol] => Arbutin 6-phosphate [cytosol] + Pyruvate [cytosol]

240. L-arginine diffusion extracellular to periplasm (ARG_Ltex)
   L-arginine [extracellular space] <=> L-arginine [periplasm]

241. Y+Lat2 Utilized Transport, periplasmatic (r1667pp)
   L-arginine [periplasm] + Ornithine [cytosol] <=> L-arginine [cytosol] + Ornithine [periplasm]

242. ornithine transport via ABC system, periplasmatic (ORNabcpp), EC 3.6.3.21
   ATP [cytosol] + H2O [cytosol] + Ornithine [periplasm] => ADP [cytosol] + H+ [cytosol] + Ornithine [cytosol] + phosphate [cytosol]

243. putrescine/ornithine antiporter, periplasmatic (PTRCORNt7pp)
   Ornithine [cytosol] + Putrescine [periplasm] <=> Ornithine [periplasm] + Putrescine [cytosol]

244. Ornithine diffusion extracellular to periplasm (ORNtex)
   Ornithine [extracellular space] <=> Ornithine [periplasm]

245. putrescine excretion (cytosol to extracellular), periplasmatic (PTRCtex2pp)
   Putrescine [cytosol] => Putrescine [periplasm]

246. Putrescine-ABC transport, periplasmatic (PTRCabcpp), EC 3.6.3.31
   ATP [cytosol] + H2O [cytosol] + Putrescine [periplasm] => ADP [cytosol] + H+ [cytosol] + phosphate [cytosol] + Putrescine [cytosol]

247. putrescine transport in via proton symport, periplasmatic (PTRCt2pp)
   H+ [periplasm] + Putrescine [periplasm] => H+ [cytosol] + Putrescine [cytosol]

248. Putrescine diffusion extracellular to periplasm (PTRCtex)
   Putrescine [extracellular space] <=> Putrescine [periplasm]

249. L-asparagine diffusion extracellular to periplasm (ASN_Ltex)
   L-asparagine [extracellular space] <=> L-asparagine [periplasm]

250. L-asparagine reversible transport via proton symport, periplasmatic (ASNt2rpp)
   L-asparagine [periplasm] + H+ [periplasm] <=> L-asparagine [cytosol] + H+ [cytosol]

251. L-aspartate diffusion extracellular to periplasm (ASP_Ltex)
   L-aspartate [extracellular space] <=> L-aspartate [periplasm]

252. L-aspartate transport via ABC system, periplasmatic (ASPabcpp), EC 3.6.3.21
   L-aspartate [periplasm] + ATP [cytosol] + H2O [cytosol] => ADP [cytosol] + L-aspartate [cytosol] + H+ [cytosol] + phosphate [cytosol]

253. Aspartate transport via proton symport (2 H) irreversible, periplasmatic (ASPt2_2ipp)
   L-aspartate [periplasm] + 2 H+ [periplasm] => L-aspartate [cytosol] + 2 H+ [cytosol]

254. L-asparate transport via proton symport (3 H), periplasmatic (ASPt2_3pp)
   L-aspartate [periplasm] + 3 H+ [periplasm] => L-aspartate [cytosol] + 3 H+ [cytosol]

255. beta-glucuronidase reaction product export atorvastatin-acid, periplasmatic (ATVACIDtepp)
   atorvastatin-acid [cytosol] => atorvastatin-acid [periplasm]

256. atorvastatin-acid diffusion extracellular to periplasm (ATVACIDtex)
   atorvastatin-acid [extracellular space] <=> atorvastatin-acid [periplasm]

257. atorvastatin-acyl-glucuronide / G2 diffusion extracellular to periplasm (ATVACYLGLUCtex)
   atorvastatin-acyl-glucuronide / G2 [extracellular space] <=> atorvastatin-acyl-glucuronide / G2 [periplasm]

258. Glucuronate transport in via proton symport atorvastatin-acyl-glucuronide / G2, periplasmatic (ATVACYLGLUCt2pp)
   atorvastatin-acyl-glucuronide / G2 [periplasm] + H+ [periplasm] => atorvastatin-acyl-glucuronide / G2 [cytosol] + H+ [cytosol]

259. atorvastatin-ether-glucuronide -G1 diffusion extracellular to periplasm (ATVETHGLUCtex)
   atorvastatin-ether-glucuronide -G1 [extracellular space] <=> atorvastatin-ether-glucuronide -G1 [periplasm]

260. Glucuronate transport in via proton symport atorvastatin-ether-glucuronide -G1, periplasmatic (ATVETHGLUCt2pp)
   atorvastatin-ether-glucuronide -G1 [periplasm] + H+ [periplasm] => atorvastatin-ether-glucuronide -G1 [cytosol] + H+ [cytosol]

261. atorvastatin-lactone-ether-glucuronide / G3 diffusion extracellular to periplasm (ATVLACGLUCtex)
   atorvastatin-lactone-ether-glucuronide / G3 [extracellular space] <=> atorvastatin-lactone-ether-glucuronide / G3 [periplasm]

262. Glucuronate transport in via proton symport atorvastatin-lactone-ether-glucuronide / G3, periplasmatic (ATVLACGLUCt2pp)
   atorvastatin-lactone-ether-glucuronide / G3 [periplasm] + H+ [periplasm] => atorvastatin-lactone-ether-glucuronide / G3 [cytosol] + H+ [cytosol]

263. beta-glucuronidase reaction product export atorvastatin-lactone, periplasmatic (ATVLACtepp)
   atorvastatin-lactone [cytosol] => atorvastatin-lactone [periplasm]

264. atorvastatin-lactone diffusion extracellular to periplasm (ATVLACtex)
   atorvastatin-lactone [extracellular space] <=> atorvastatin-lactone [periplasm]

265. Bis-(P-Hydroxy-Phenyl)-Pyridyl-2-Methane Glucuronide diffusion extracellular to periplasm (BHPM_GLCtex)
   Bis-(P-Hydroxy-Phenyl)-Pyridyl-2-Methane Glucuronide [extracellular space] <=> Bis-(P-Hydroxy-Phenyl)-Pyridyl-2-Methane Glucuronide [periplasm]

266. Glucuronate transport in via proton symport Bis-(P-Hydroxy-Phenyl)-Pyridyl-2-Methane Glucuronide, periplasmatic (BHPM_GLCt2pp)
   Bis-(P-Hydroxy-Phenyl)-Pyridyl-2-Methane Glucuronide [periplasm] + H+ [periplasm] => Bis-(P-Hydroxy-Phenyl)-Pyridyl-2-Methane Glucuronide [cytosol] + H+ [cytosol]

267. beta-glucuronidase reaction product export (Bis-(P-Hydroxyphenyl)-Pyridyl-2-Methane, periplasmatic (BHPMtepp)
   (Bis-(P-Hydroxyphenyl)-Pyridyl-2-Methane [cytosol] => (Bis-(P-Hydroxyphenyl)-Pyridyl-2-Methane [periplasm]

268. (Bis-(P-Hydroxyphenyl)-Pyridyl-2-Methane diffusion extracellular to periplasm (BHPMtex)
   (Bis-(P-Hydroxyphenyl)-Pyridyl-2-Methane [extracellular space] <=> (Bis-(P-Hydroxyphenyl)-Pyridyl-2-Methane [periplasm]

269. beta-glucuronidase reaction product export BILR 355, periplasmatic (BILR_355tepp)
   BILR 355 [cytosol] => BILR 355 [periplasm]

270. BILR 355 diffusion extracellular to periplasm (BILR_355tex)
   BILR 355 [extracellular space] <=> BILR 355 [periplasm]

271. BILR M10 diffusion extracellular to periplasm (BILR_M10tex)
   BILR M10 [extracellular space] <=> BILR M10 [periplasm]

272. Glucuronate transport in via proton symport BILR M10, periplasmatic (BILR_M10t2pp)
   BILR M10 [periplasm] + H+ [periplasm] => BILR M10 [cytosol] + H+ [cytosol]

273. BILR M12 diffusion extracellular to periplasm (BILR_M12tex)
   BILR M12 [extracellular space] <=> BILR M12 [periplasm]

274. Glucuronate transport in via proton symport BILR M12, periplasmatic (BILR_M12t2pp)
   BILR M12 [periplasm] + H+ [periplasm] => BILR M12 [cytosol] + H+ [cytosol]

275. beta-glucuronidase reaction product export BILR M14, periplasmatic (BILR_M14tepp)
   BILR M14 [cytosol] => BILR M14 [periplasm]

276. BILR M14 diffusion extracellular to periplasm (BILR_M14tex)
   BILR M14 [extracellular space] <=> BILR M14 [periplasm]

277. BILR M15 diffusion extracellular to periplasm (BILR_M15tex)
   BILR M15 [extracellular space] <=> BILR M15 [periplasm]

278. Glucuronate transport in via proton symport BILR M15, periplasmatic (BILR_M15t2pp)
   BILR M15 [periplasm] + H+ [periplasm] => BILR M15 [cytosol] + H+ [cytosol]

279. BILR M16 diffusion extracellular to periplasm (BILR_M16tex)
   BILR M16 [extracellular space] <=> BILR M16 [periplasm]

280. Glucuronate transport in via proton symport BILR M16, periplasmatic (BILR_M16t2pp)
   BILR M16 [periplasm] + H+ [periplasm] => BILR M16 [cytosol] + H+ [cytosol]

281. beta-glucuronidase reaction product export BILR M7, periplasmatic (BILR_M7tepp)
   BILR M7 [cytosol] => BILR M7 [periplasm]

282. BILR M7 diffusion extracellular to periplasm (BILR_M7tex)
   BILR M7 [extracellular space] <=> BILR M7 [periplasm]

283. Bosentan Glucuronide diffusion extracellular to periplasm (BSN_GLCtex)
   Bosentan Glucuronide [extracellular space] <=> Bosentan Glucuronide [periplasm]

284. Glucuronate transport in via proton symport Bosentan Glucuronide, periplasmatic (BSN_GLCt2pp)
   Bosentan Glucuronide [periplasm] + H+ [periplasm] => Bosentan Glucuronide [cytosol] + H+ [cytosol]

285. beta-glucuronidase reaction product export Bosentan, periplasmatic (BSNtepp)
   Bosentan [cytosol] => Bosentan [periplasm]

286. Bosentan diffusion extracellular to periplasm (BSNtex)
   Bosentan [extracellular space] <=> Bosentan [periplasm]

287. Biotin diffusion extracellular to periplasm (BTNtex)
   Biotin [extracellular space] <=> Biotin [periplasm]

288. Biotin uptake via permease (reversible), periplasmatic (BTNT5rpp)
   Biotin [periplasm] <=> Biotin [cytosol]

289. butanesulfonate diffusion extracellular to periplasm (BUTSO3tex)
   butanesulfonate [extracellular space] <=> butanesulfonate [periplasm]

290. butanesulfonate transport via ABC system, periplasmatic (BUTSO3abcpp)
   ATP [cytosol] + butanesulfonate [periplasm] + H2O [cytosol] => ADP [cytosol] + butanesulfonate [cytosol] + H+ [cytosol] + phosphate [cytosol]

291. butyrate diffusion extracellular to periplasm (BUTtex)
   Butyrate [extracellular space] <=> Butyrate [periplasm]

292. Butyrate Transport via Proton Symport, Reversible, periplasmatic (BUTt2rpp)
   Butyrate [periplasm] + H+ [periplasm] <=> Butyrate [cytosol] + H+ [cytosol]

293. Benzamide transport via proton symport, periplasm (BZAMt2rpp)
   Benzamide [periplasm] + H+ [periplasm] <=> Benzamide [cytosol] + H+ [cytosol]

294. Benzoic Acid Glucuronide diffusion extracellular to periplasm (BZ_GLCtex)
   Benzoic Acid Glucuronide [extracellular space] <=> Benzoic Acid Glucuronide [periplasm]

295. Glucuronate transport in via proton symport Benzoic Acid Glucuronide, periplasmatic (BZ_GLCt2pp)
   Benzoic Acid Glucuronide [periplasm] + H+ [periplasm] => Benzoic Acid Glucuronide [cytosol] + H+ [cytosol]

296. beta-glucuronidase reaction product export Benzoate, periplasmatic (BZtepp)
   benzoate [cytosol] => benzoate [periplasm]

297. benzoate diffusion extracellular to periplasm (BZtex)
   benzoate [extracellular space] <=> benzoate [periplasm]

298. chenodeoxycholate diffusion extracellular to periplasm (C02528tex)
   chenodeoxycholate [extracellular space] <=> chenodeoxycholate [periplasm]

299. Bile acid transport, chenodeoxycholate, periplasmatic (BIACt2pp)
   chenodeoxycholate [periplasm] + H+ [periplasm] <=> chenodeoxycholate [cytosol] + H+ [cytosol]

300. calcium(2+) diffusion extracellular to periplasm (CA2tex), EC 3.6.3.8
   calcium(2+) [extracellular space] <=> calcium(2+) [periplasm]

301. Calcium transport via proton antiport, irreversible, periplasmatic (CAt4ipp)
   calcium(2+) [periplasm] + H+ [cytosol] => calcium(2+) [cytosol] + H+ [periplasm]

302. S-carboxy ibuprofen glucuronide diffusion extracellular to periplasm (CARIBUPGLU_Stex)
   S-carboxy ibuprofen glucuronide [extracellular space] <=> S-carboxy ibuprofen glucuronide [periplasm]

303. Glucuronate transport in via proton symport (in),S-carboxy ibuprofen glucuronide, periplasmatic (CARIBUPGLU_St2pp)
   S-carboxy ibuprofen glucuronide [periplasm] + H+ [periplasm] => S-carboxy ibuprofen glucuronide [cytosol] + H+ [cytosol]

304. beta-glucuronidase reaction product export,S-carboxy ibuprofen, periplasmatic (CARIBUP_Stepp)
   S-carboxy ibuprofen [cytosol] => S-carboxy ibuprofen [periplasm]

305. S-carboxy ibuprofen diffusion extracellular to periplasm (CARIBUP_Stex)
   S-carboxy ibuprofen [extracellular space] <=> S-carboxy ibuprofen [periplasm]

306. Cob(I)alamin diffusion extracellular to periplasm (CBL1tex)
   Cob(I)alamin [extracellular space] <=> Cob(I)alamin [periplasm]

307. Cob(1)alamin transport via ABC system, periplasmatic (CBL1abcpp), EC 3.6.3.33
   ATP [cytosol] + Cob(I)alamin [periplasm] + H2O [cytosol] => ADP [cytosol] + Cob(I)alamin [cytosol] + H+ [cytosol] + phosphate [cytosol]

308. Cobalamin secretion, periplasmatic (CBl1tepp)
   Cob(I)alamin [cytosol] => Cob(I)alamin [periplasm]

309. Cob(II)alamin diffusion extracellular to periplasm (CBL2tex)
   Cob(II)alamin [extracellular space] <=> Cob(II)alamin [periplasm]

310. Cob(II)alamin transport via ABC system, periplasmatic (CBL2abcpp)
   ATP [cytosol] + Cob(II)alamin [periplasm] + H2O [cytosol] => ADP [cytosol] + Cob(II)alamin [cytosol] + H+ [cytosol] + phosphate [cytosol]

311. Carbamazepine Glucuronide diffusion extracellular to periplasm (CBZ_GLCtex)
   Carbamazepine Glucuronide [extracellular space] <=> Carbamazepine Glucuronide [periplasm]

312. Glucuronate transport in via proton symport Carbamazepine Glucuronide, periplasmatic (CBZ_GLCt2pp)
   Carbamazepine Glucuronide [periplasm] + H+ [periplasm] => Carbamazepine Glucuronide [cytosol] + H+ [cytosol]

313. beta-glucuronidase reaction product export Carbamazepine, periplasmatic (CBZtepp)
   Carbamazepine [cytosol] => Carbamazepine [periplasm]

314. Carbamazepine diffusion extracellular to periplasm (CBZtex)
   Carbamazepine [extracellular space] <=> Carbamazepine [periplasm]

315. cadmium transport out via ABC system, periplasmatic (CD2abc1pp)
   ATP [cytosol] + Cadmium [cytosol] + H2O [cytosol] => ADP [cytosol] + Cadmium [periplasm] + H+ [cytosol] + phosphate [cytosol]

316. Cadmium diffusion extracellular to periplasm (CD2tex)
   Cadmium [extracellular space] <=> Cadmium [periplasm]

317. CD6168 Glucuronide diffusion extracellular to periplasm (CD6168_GLCtex)
   CD6168 Glucuronide [extracellular space] <=> CD6168 Glucuronide [periplasm]

318. Glucuronate transport in via proton symport CD6168 Glucuronide, periplasmatic (CD6168_GLCt2pp)
   CD6168 Glucuronide [periplasm] + H+ [periplasm] => CD6168 Glucuronide [cytosol] + H+ [cytosol]

319. beta-glucuronidase reaction product export CD6168, periplasmatic (CD6168tepp)
   CD6168 [cytosol] => CD6168 [periplasm]

320. CD6168 diffusion extracellular to periplasm (CD6168tex)
   CD6168 [extracellular space] <=> CD6168 [periplasm]

321. L-cysteinylglycine diffusion extracellular to periplasm (CGLYtex)
   L-cysteinylglycine [extracellular space] <=> L-cysteinylglycine [periplasm]

322. L-cysteinylglycine transport via ABC system, periplasmatic (CGLYabcpp)
   ATP [cytosol] + L-cysteinylglycine [periplasm] + H2O [cytosol] => ADP [cytosol] + L-cysteinylglycine [cytosol] + H+ [cytosol] + phosphate [cytosol]

323. Chloramphenicol 3-Glucuronide diffusion extracellular to periplasm (CHLPHNCL_GLCtex)
   Chloramphenicol 3-Glucuronide [extracellular space] <=> Chloramphenicol 3-Glucuronide [periplasm]

324. Glucuronate transport in via proton symport Chloramphenicol 3-Glucuronide, periplasmatic (CHLPHNCL_GLCt2pp)
   Chloramphenicol 3-Glucuronide [periplasm] + H+ [periplasm] => Chloramphenicol 3-Glucuronide [cytosol] + H+ [cytosol]

325. beta-glucuronidase reaction product export Chloramphenicol, periplasmatic (CHLPHNCLtepp)
   Chloramphenicol [cytosol] => Chloramphenicol [periplasm]

326. Chloramphenicol diffusion extracellular to periplasm (CHLPHNCLtex)
   Chloramphenicol [extracellular space] <=> Chloramphenicol [periplasm]

327. Cholate diffusion extracellular to periplasm (CHOLATEtex)
   Cholate [extracellular space] <=> Cholate [periplasm]

328. Bile acid transport, cholate, periplasmatic (BIACt1pp)
   Cholate [periplasm] + H+ [periplasm] <=> Cholate [cytosol] + H+ [cytosol]

329. Choline diffusion extracellular to periplasm (CHOLtex)
   Choline [extracellular space] <=> Choline [periplasm]

330. choline transport via proton symport, reversible, periplasmatic (CHLt2rpp)
   Choline [periplasm] + H+ [periplasm] <=> Choline [cytosol] + H+ [cytosol]

331. Citrate diffusion extracellular to periplasm (CITtex)
   Citrate [extracellular space] <=> Citrate [periplasm]

332. Citrate transport via succinate antiport, periplasmatic (CITt7pp)
   Citrate [periplasm] + Succinate [cytosol] <=> Citrate [cytosol] + Succinate [periplasm]

333. succinate transport via proton symport (2 H), periplasmatic (SUCCt2_2pp)
   2 H+ [periplasm] + Succinate [periplasm] => 2 H+ [cytosol] + Succinate [cytosol]

334. Succinate transport via diffusion, periplasmatic (SUCCtpp)
   Succinate [cytosol] <=> Succinate [periplasm]

335. Succintate transport via proton symport (3 H), periplasmatic (SUCCt2_3pp)
   3 H+ [periplasm] + Succinate [periplasm] => 3 H+ [cytosol] + Succinate [cytosol]

336. Succinate diffusion extracellular to periplasm (SUCCtex)
   Succinate [extracellular space] <=> Succinate [periplasm]

337. Carboxycelecoxib Glucuronide diffusion extracellular to periplasm (CLCXB_C_GLCtex)
   Carboxycelecoxib Glucuronide [extracellular space] <=> Carboxycelecoxib Glucuronide [periplasm]

338. Glucuronate transport in via proton symport Carboxycelecoxib Glucuronide, periplasmatic (CLCXB_C_GLCt2pp)
   Carboxycelecoxib Glucuronide [periplasm] + H+ [periplasm] => Carboxycelecoxib Glucuronide [cytosol] + H+ [cytosol]

339. beta-glucuronidase reaction product export Carboxycelecoxib, periplasmatic (CLCXB_Ctepp)
   Carboxycelecoxib [cytosol] => Carboxycelecoxib [periplasm]

340. Carboxycelecoxib diffusion extracellular to periplasm (CLCXB_Ctex)
   Carboxycelecoxib [extracellular space] <=> Carboxycelecoxib [periplasm]

341. Celecoxib Glucuronide diffusion extracellular to periplasm (CLCXB_GLCtex)
   Celecoxib Glucuronide [extracellular space] <=> Celecoxib Glucuronide [periplasm]

342. Glucuronate transport in via proton symport Celecoxib Glucuronide, periplasmatic (CLCXB_GLCt2pp)
   Celecoxib Glucuronide [periplasm] + H+ [periplasm] => Celecoxib Glucuronide [cytosol] + H+ [cytosol]

343. beta-glucuronidase reaction product export Celecoxib, periplasmatic (CLCXBtepp)
   Celecoxib [cytosol] => Celecoxib [periplasm]

344. Celecoxib diffusion extracellular to periplasm (CLCXBtex)
   Celecoxib [extracellular space] <=> Celecoxib [periplasm]

345. beta-glucuronidase reaction product export Clopidogrel Carboxylic Acid, periplasmatic (CLOBI_Ctepp)
   Clopidogrel Carboxylic Acid [cytosol] => Clopidogrel Carboxylic Acid [periplasm]

346. Clopidogrel Carboxylic Acid diffusion extracellular to periplasm (CLOBI_Ctex)
   Clopidogrel Carboxylic Acid [extracellular space] <=> Clopidogrel Carboxylic Acid [periplasm]

347. Clopidogrel Acyl-Beta-D-Glucuronide diffusion extracellular to periplasm (CLOBI_GLCtex)
   Clopidogrel Acyl-Beta-D-Glucuronide [extracellular space] <=> Clopidogrel Acyl-Beta-D-Glucuronide [periplasm]

348. Glucuronate transport in via proton symport Clopidogrel Acyl-Beta-D-Glucuronide, periplasmatic (CLOBI_GLCt2pp)
   Clopidogrel Acyl-Beta-D-Glucuronide [periplasm] + H+ [periplasm] => Clopidogrel Acyl-Beta-D-Glucuronide [cytosol] + H+ [cytosol]

349. Chloride diffusion extracellular to periplasm (CLtex)
   Chloride [extracellular space] <=> Chloride [periplasm]

350. Major Facilitator(MFS) TCDB:2.A.1.14.6, periplasmatic (r2137pp)
   Chloride [periplasm] <=> Chloride [cytosol]

351. carbon dioxide diffusion extracellular to periplasm (CO2tex)
   CO2 [extracellular space] <=> CO2 [periplasm]

352. CO2 Transporter via Diffusion, periplasmatic (CO2tpp)
   CO2 [periplasm] <=> CO2 [cytosol]

353. Co2+ diffusion extracellular to periplasm (COBALT2tex)
   Co2+ [extracellular space] <=> Co2+ [periplasm]

354. cobalt transport in/out via permease (no H+), periplasmatic (COBALTt5pp)
   Co2+ [cytosol] <=> Co2+ [periplasm]

355. L-Carnitine diffusion extracellular to periplasm (CRNtex)
   L-Carnitine [extracellular space] <=> L-Carnitine [periplasm]

356. Carnitine/butyrobetaine antiporter, periplasmatic (CRNt7pp)
   L-Carnitine [periplasm] + gamma-butyrobetaine [cytosol] <=> L-Carnitine [cytosol] + gamma-butyrobetaine [periplasm]

357. gamma-butyrobetaine diffusion extracellular to periplasm (GBBTNtex)
   gamma-butyrobetaine [extracellular space] <=> gamma-butyrobetaine [periplasm]

358. beta-glucuronidase reaction product export cerivastatin-M1, periplasmatic (CRVSM1tepp)
   cerivastatin-M1 [cytosol] => cerivastatin-M1 [periplasm]

359. cerivastatin-M1 diffusion extracellular to periplasm (CRVSM1tex)
   cerivastatin-M1 [extracellular space] <=> cerivastatin-M1 [periplasm]

360. beta-glucuronidase reaction product export cerivastatin-M23, periplasmatic (CRVSM23tepp)
   cerivastatin-M23 [cytosol] => cerivastatin-M23 [periplasm]

361. cerivastatin-M23 diffusion extracellular to periplasm (CRVSM23tex)
   cerivastatin-M23 [extracellular space] <=> cerivastatin-M23 [periplasm]

362. cytosine diffusion extracellular to periplasm (CSNtex)
   cytosine [extracellular space] <=> cytosine [periplasm]

363. cytosine transport in via proton symport, periplasmatic (CSNt2pp)
   cytosine [periplasm] + H+ [periplasm] => cytosine [cytosol] + H+ [cytosol]

364. crotonobetaine diffusion extracellular to periplasm (CTBTtex)
   crotonobetaine [extracellular space] <=> crotonobetaine [periplasm]

365. Crotonobetaine transport, periplasmatic (CTBTtpp)
   crotonobetaine [cytosol] => crotonobetaine [periplasm]

366. Cu2+ diffusion extracellular to periplasm (CU2tex)
   Cu2+ [extracellular space] <=> Cu2+ [periplasm]

367. Copper transport via ABC system, periplasmatic (Cuabcpp)
   ATP [cytosol] + Cu2+ [periplasm] + H2O [cytosol] => ADP [cytosol] + Cu2+ [cytosol] + H+ [cytosol] + phosphate [cytosol]